blankName (QuantitativeBiology/ai-hackathon-humangem): Beta oxidation of unsaturated fatty acids (n-9) (peroxisomal)
Organism: Homo sapiens
38 reactions and 9 genes.

- FAD + hexacosenoyl-CoA -> FADH2 + trans,cis-2,17-hexacosadienoyl-CoA in the peroxisome. MAR03326 (EC 1.3.3.6), encoded by ACOX3 or ACOX1.
- H2O + trans,cis-2,17-hexacosadienoyl-CoA -> 3(S)-hydroxy-hexacosenoyl-CoA in the peroxisome. MAR03327 (EC 4.2.1.17), encoded by HADHA and EHHADH and ECI1 and ECI2.
- 3(S)-hydroxy-hexacosenoyl-CoA + NAD+ -> 3-oxo-hexacosenoyl-CoA + H+ + NADH in the peroxisome. MAR03328 (EC 1.1.1.35, 1.1.1.211), encoded by ACAA1 and EHHADH and HSD17B4.
- 3-oxo-hexacosenoyl-CoA + CoA -> (15Z)-tetracosenoyl-CoA + acetyl-CoA in the peroxisome. MAR03329 (EC 2.3.1.16), encoded by ACAA1 and MYO5B.
- (15Z)-tetracosenoyl-CoA + FAD -> FADH2 + trans,cis-2,15-tetracosadienoyl-CoA in the peroxisome. MAR03330 (EC 1.3.3.6), encoded by ACOX3 or ACOX1.
- H2O + trans,cis-2,15-tetracosadienoyl-CoA -> 3(S)-hydroxy-cis-15-tetracosaenoyl-CoA in the peroxisome. MAR03331 (EC 4.2.1.17), encoded by HADHA and EHHADH and ECI1 and ECI2.
- 3(S)-hydroxy-cis-15-tetracosaenoyl-CoA + NAD+ -> 3-oxo-cis-15-tetracosaenoyl-CoA + H+ + NADH in the peroxisome. MAR03332 (EC 1.1.1.35, 1.1.1.211), encoded by ACAA1 and EHHADH and HSD17B4.
- 3-oxo-cis-15-tetracosaenoyl-CoA + CoA -> (13Z)-docosenoyl-CoA + acetyl-CoA in the peroxisome. MAR03333 (EC 2.3.1.16), encoded by ACAA1 and MYO5B.
- (13Z)-docosenoyl-CoA + FAD -> FADH2 + trans,cis-2,13-docosadienoyl-CoA in the peroxisome. MAR03334 (EC 1.3.3.6), encoded by ACOX3 or ACOX1.
- H2O + trans,cis-2,13-docosadienoyl-CoA -> 3(S)-hydroxy-13-cis-docosenoyl-CoA in the peroxisome. MAR03335 (EC 4.2.1.17), encoded by HADHA and EHHADH and ECI1 and ECI2.
- 3(S)-hydroxy-13-cis-docosenoyl-CoA + NAD+ -> 3-oxo-13cis-docosenoyl-CoA + H+ + NADH in the peroxisome. MAR03336 (EC 1.1.1.35, 1.1.1.211), encoded by ACAA1 and EHHADH and HSD17B4.
- 3-oxo-13cis-docosenoyl-CoA + CoA -> (11Z)-eicosenoyl-CoA + acetyl-CoA in the peroxisome. MAR03337 (EC 2.3.1.16), encoded by ACAA1 and MYO5B.
- (11Z)-eicosenoyl-CoA + FAD -> FADH2 + trans,cis-2,11-eicosadienoyl-CoA in the peroxisome. MAR03338 (EC 1.3.3.6), encoded by ACOX3 or ACOX1.
- H2O + trans,cis-2,11-eicosadienoyl-CoA -> 3(S)-hydroxy-11-cis-eicosenoyl-CoA in the peroxisome. MAR03339 (EC 4.2.1.17), encoded by HADHA and EHHADH and ECI1 and ECI2.
- 3(S)-hydroxy-11-cis-eicosenoyl-CoA + NAD+ -> 3-oxo-11-cis-eicosenoyl-CoA + H+ + NADH in the peroxisome. MAR03340 (EC 1.1.1.35, 1.1.1.211), encoded by ACAA1 and EHHADH and HSD17B4.
- 3-oxo-11-cis-eicosenoyl-CoA + CoA -> acetyl-CoA + oleoyl-CoA in the peroxisome. MAR03341 (EC 2.3.1.16), encoded by ACAA1 and MYO5B.
- FAD + oleoyl-CoA -> FADH2 + trans,cis-octadeca-2,9-dienoyl-CoA in the peroxisome. MAR03342 (EC 1.3.3.6), encoded by ACOX3 or ACOX1.
- H2O + trans,cis-octadeca-2,9-dienoyl-CoA -> (S)-3-hydroxyoleyleoyl-CoA in the peroxisome. MAR03343 (EC 4.2.1.17), encoded by HADHA and EHHADH and ECI1 and ECI2.
- (S)-3-hydroxyoleyleoyl-CoA + NAD+ -> 3-oxooleoyl-CoA + H+ + NADH in the peroxisome. MAR03344 (EC 1.1.1.35, 1.1.1.211), encoded by ACAA1 and EHHADH and HSD17B4.
- 3-oxooleoyl-CoA + CoA -> 7-hexadecenoyl-CoA + acetyl-CoA in the peroxisome. MAR03345 (EC 2.3.1.16), encoded by ACAA1 and MYO5B.
- 7-hexadecenoyl-CoA + FAD -> FADH2 + trans,cis-hexadeca-2,7-dienoyl-CoA in the peroxisome. MAR03346 (EC 1.3.3.6), encoded by ACOX3 or ACOX1. PMID 1047780, 8973539, 11135616.
- H2O + trans,cis-hexadeca-2,7-dienoyl-CoA -> (S)-3-hydroxy-7-hexadecenoyl-CoA in the peroxisome. MAR03347 (EC 4.2.1.17), encoded by HADHA and EHHADH and ECI1 and ECI2. PMID 9920399, 10407780, 9568246, 7923814.
- (S)-3-hydroxy-7-hexadecenoyl-CoA + NAD+ -> 3-oxo-7-hexadecenoyl-CoA + H+ + NADH in the peroxisome. MAR03348 (EC 1.1.1.35, 1.1.1.211), encoded by ACAA1 and EHHADH and HSD17B4. PMID 7923814, 8319713, 11427448, 9920399.
- 3-oxo-7-hexadecenoyl-CoA + CoA -> 5-tetradecenoyl-CoA + acetyl-CoA in the peroxisome. MAR03349 (EC 2.3.1.16), encoded by ACAA1 and MYO5B. PMID 7923814, 9920399, 9568246.
- 5-tetradecenoyl-CoA + FAD -> FADH2 + trans,cis-myristo-2,5-dienoyl-CoA in the peroxisome. MAR03350 (EC 1.3.3.6), encoded by ACOX3 or ACOX1. PMID 1047780, 8973539, 11135616.
- H2O + trans,cis-myristo-2,5-dienoyl-CoA -> cis-(3S)-hydroxytetradec-5-enoyl-CoA in the peroxisome. MAR03351 (EC 4.2.1.17), encoded by HADHA and EHHADH and ECI1 and ECI2. PMID 9568246, 7923814, 9920399, 10407780.
- cis-(3S)-hydroxytetradec-5-enoyl-CoA + NAD+ -> 3-oxomyrist-5-enoyl-CoA + H+ + NADH in the peroxisome. MAR03352 (EC 1.1.1.35, 1.1.1.211), encoded by ACAA1 and EHHADH and HSD17B4. PMID 8319713, 11427448, 9920399, 7923814.
- 3-oxomyrist-5-enoyl-CoA + CoA -> (3Z)-dodecenoyl-CoA + acetyl-CoA in the peroxisome. MAR03353 (EC 2.3.1.16), encoded by ACAA1 and MYO5B. PMID 9920399, 9568246, 7923814.
- (2E)-dodecenoyl-CoA <-> (3Z)-dodecenoyl-CoA in the peroxisome. 3-cis-Dodecenoyl-CoA delta3-cis-delta2-trans-isomerase (EC 5.3.3.8), encoded by HADHA and EHHADH and ECI1 and ECI2. PMID 8486162.
- (2E)-dodecenoyl-CoA <-> (5Z)-dodecenoyl-CoA in the peroxisome. MAR03375 (EC 5.3.3.8), encoded by HADHA and EHHADH and ECI1 and ECI2.
- FAD + palmitoleoyl-CoA <-> FADH2 + trans,cis-hexadeca-2,9-dienoyl-CoA in the peroxisome. MAR03276 (EC 1.3.99.3, 1.3.3.6), encoded by ACOX3 or ACOX1. PMID 1047780, 11135616, 8973539.
- H2O + trans,cis-hexadeca-2,9-dienoyl-CoA -> (S)-3-hydroxypalmitoleoyl-CoA in the peroxisome. MAR03365 (EC 4.2.1.17), encoded by HADHA and EHHADH and ECI1 and ECI2. PMID 9920399, 10407780, 9568246, 7923814.
- (S)-3-hydroxypalmitoleoyl-CoA + NAD+ -> 3-oxopalmitoleoyl-CoA + H+ + NADH in the peroxisome. MAR03367 (EC 1.1.1.35, 1.1.1.211), encoded by ACAA1 and EHHADH and HSD17B4. PMID 7923814, 8319713, 11427448, 9920399.
- 3-oxopalmitoleoyl-CoA + CoA -> (7Z)-tetradecenoyl-CoA + acetyl-CoA in the peroxisome. MAR03368 (EC 2.3.1.16), encoded by ACAA1 and MYO5B. PMID 7923814, 9920399, 9568246.
- (7Z)-tetradecenoyl-CoA + FAD <-> FADH2 + trans,cis-myristo-2,7-dienoyl-CoA in the peroxisome. MAR03289 (EC 1.3.99.3, 1.3.3.6), encoded by ACOX3 or ACOX1. PMID 1047780, 11135616, 8973539.
- H2O + trans,cis-myristo-2,7-dienoyl-CoA -> cis-(3S)-hydroxytetradec-7-enoyl-CoA in the peroxisome. MAR03370 (EC 4.2.1.17), encoded by HADHA and EHHADH and ECI1 and ECI2. PMID 9568246, 7923814, 9920399, 10407780.
- cis-(3S)-hydroxytetradec-7-enoyl-CoA + NAD+ -> 3-oxomyrist-7-enoyl-CoA + H+ + NADH in the peroxisome. MAR03372 (EC 1.1.1.35, 1.1.1.211), encoded by ACAA1 and EHHADH and HSD17B4. PMID 8319713, 11427448, 9920399, 7923814.
- 3-oxomyrist-7-enoyl-CoA + CoA -> (5Z)-dodecenoyl-CoA + acetyl-CoA in the peroxisome. MAR03373 (EC 2.3.1.16), encoded by ACAA1 and MYO5B. PMID 9920399, 9568246, 7923814.

Genes: ACOX3, ACOX1, HADHA, EHHADH, ECI1, ECI2, ACAA1, HSD17B4, MYO5B